Glyoxylate and dicarboxylate metabolism in Campylobacter coli 86119
Subsystem of AGORA2 Campylobacter coli 86119, a genome-scale metabolic model of Campylobacter coli 86119, version 2.01. It holds 9 reactions and 10 genes.

- Formate + NAD+ => CO2 + NADH in the cytosol. Formate Dehydrogenase (EC 1.2.1.2), encoded by CCO16_RS06865.
- Formamide <=> hydrogen cyanide + H2O in the cytosol. Formamide hydro-lyase, encoded by CCO16_RS03595 or CCO16_RS03600.
- glycolaldehyde + H2O + NAD+ <=> glycolate + 2 H+ + NADH in the cytosol. Glycolaldehyde dehydrogenase (EC 1.2.1.21), encoded by CCO16_RS03565.
- glycolate + O2 => glyoxylate + Hydrogen peroxide in the cytosol. Glycolate oxidase (EC 1.1.3.15), encoded by CCO16_RS02735.
- glyoxylate + H2O + NAD+ => 2 H+ + NADH + oxalate(2-) in the cytosol. Glyoxylate Oxidase, encoded by aldA [WP_002779469.1].
- CoA + glyoxylate + NADP+ <=> NADPH + oxalyl-CoA in the cytosol. Glyoxylate:NADP+ oxidoreductase (CoA-oxalylating), encoded by fdh3B [WP_002779352.1] or WP_002803273.1 or WP_002803271.1.
- O2 + (S)-2-Hydroxy acid <=> 2-Oxocarboxylate + Hydrogen peroxide in the cytosol. (S)-2-Hydroxy-acid:oxygen 2-oxidoreductase, encoded by CCO16_RS02735.
- H+ + (S)-lactaldehyde + NADH <=> (S)-propane-1,2-diol + NAD+ in the cytosol. lacaldehyde reductase (S-propane-1,2-diol forming) (EC 1.1.1.77), no gene assigned.
- 2-phosphonatoglycolate(3-) + H2O => glycolate + phosphate in the cytosol. Phosphoglycolate Phosphatase (EC 3.1.3.18), encoded by CCO16_RS04155.